Cardiolipin Biosynthesis CL(14:0/20:4(5Z,8Z,11Z,14Z)/20:5(5Z,8Z,11Z,14Z,17Z)/22:5(4Z,7Z,10Z,13Z,16Z)) (PW203892)

Organism: Homo sapiens
Category: Metabolic

Reactions among these elements
1. Dihydroxyacetone phosphate + NADH => Glycerol 3-phosphate + NAD; catalyst: Glycerol-3-phosphate dehydrogenase [NAD(+)], cytoplasmic (GPD1)
2. CDP-DG(14:0/20:4(5Z,8Z,11Z,14Z)) + Glycerol 3-phosphate => PGP(14:0/20:4(5Z,8Z,11Z,14Z)) + Cytidine monophosphate; catalyst: CDP-diacylglycerol--glycerol-3-phosphate 3-phosphatidyltransferase, mitochondrial
3. Tetradecanoyl-CoA  + Glycerol 3-phosphate => Coenzyme A + LysoPA(14:0/0:0); catalyst: Glycerol-3-phosphate acyltransferase (GPAM), glycerol-3-phosphate acyltransferase
4. LysoPA(14:0/0:0) + Arachidonyl-CoA => Coenzyme A + PA(14:0/20:4(5Z,8Z,11Z,14Z)); catalyst: 1-Acyl-sn-glycerol-3-phosphate acyltransferase epsilon

Proteins
Glycerol-3-phosphate dehydrogenase [NAD(+)], cytoplasmic (GPD1, P21695); 1-Acyl-sn-glycerol-3-phosphate acyltransferase epsilon (AGPAT5, Q9NUQ2); Phosphatidate cytidylyltransferase 2 (CDS2, O95674); CDP-diacylglycerol--glycerol-3-phosphate 3-phosphatidyltransferase, mitochondrial (PGS1, Q32NB8); Phosphatidylglycerophosphatase and protein-tyrosine phosphatase 1 (PTPMT1, Q8WUK0); Glycerol-3-phosphate acyltransferase

Genes in the diagram
GPAM

Metabolites
Arachidonyl-CoA; CDP-DG(14:0/20:4(5Z,8Z,11Z,14Z)); Coenzyme A; Cytidine monophosphate; Cytidine triphosphate; Dihydroxyacetone phosphate; Glycerol 3-phosphate; Hydrogen Ion; LysoPA(14:0/0:0); NAD; NADH; PA(14:0/20:4(5Z,8Z,11Z,14Z)); PG(16:0/16:0); PGP(14:0/20:4(5Z,8Z,11Z,14Z)); Phosphate; Pyrophosphate; Tetradecanoyl-CoA ; Water

Description
Cardiolipin (CL) is an important component of the inner mitochondrial membrane where it constitutes about 20% of the total lipid composition. It is essential for the optimal function of numerous enzymes that are involved in mitochondrial energy metabolism (Wikipedia). Cardiolipin biosynthesis occurs mainly in the mitochondria, but there also exists an alternative synthesis route for CDP-diacylglycerol that takes place in the endoplasmic reticulum. This second route may supplement this pathway. All membrane-localized enzymes are coloured dark green in the image. First, dihydroxyacetone phosphate (or glycerone phosphate) from glycolysis is used by the cytosolic enzyme glycerol-3-phosphate dehydrogenase [NAD(+)] to synthesize sn-glycerol 3-phosphate. Second, the mitochondrial outer membrane enzyme glycerol-3-phosphate acyltransferase esterifies an acyl-group to the sn-1 position of sn-glycerol 3-phosphate to form 1-acyl-sn-glycerol 3-phosphate (lysophosphatidic acid or LPA). Third, the enzyme 1-acyl-sn-glycerol-3-phosphate acyltransferase converts LPA into phosphatidic acid (PA or 1,2-diacyl-sn-glycerol 3-phosphate) by esterifying an acyl-group to the sn-2 position of the glycerol backbone. PA is then transferred to the inner mitochondrial membrane to continue cardiolipin synthesis. Fourth, magnesium-dependent phosphatidate cytidylyltransferase catalyzes the conversion of PA into CDP-diacylglycerol. Fifth, CDP-diacylglycerol--glycerol-3-phosphate 3-phosphatidyltransferase synthesizes phosphatidylglycerophosphate (PGP). Sixth, phosphatidylglycerophosphatase and protein-tyrosine phosphatase dephosphorylates PGP to form phosphatidylglycerol (PG). Last, cardiolipin synthase catalyzes the synthesis of cardiolipin by transferring a phosphatidyl group from a second CDP-diacylglycerol to PG. It requires a divalent metal cation cofactor.

References
PMID 16678169, PMID 21173190, PMID 22409430, PMID 18238778, PMID 16460752